Pentose phosphate pathway in Cryptococcus neoformans var. neoformans serotype D (strain JEC21 / ATCC MYA-565)
Subsystem of Path2Models BMID000000140372, a genome-scale metabolic model of Cryptococcus neoformans var. neoformans serotype D (strain JEC21 / ATCC MYA-565). It holds 17 reactions and 22 genes.
The model assigns no subsystems; reactions are grouped by the KEGG pathway of their KEGG reaction, so a group may be only a fragment of its pathway. Arrows are two-way because the pipeline did not curate directions.

1. D-fructose-1,6-bisphosphate D-glyceraldehyde-3-phosphate-lyase (glycerone-phosphate-forming), EC 4.1.2.13
   D-fructofuranose 1,6-bisphosphate(4-) <-> D-glyceraldehyde 3-phosphate + glycerone phosphate  (intracellular)
   Genes: CNB00300 or CNC01860

2. Sedoheptulose-7-phosphate:D-glyceraldehyde-3-phosphate glycolaldehyde transferase, EC 2.2.1.1
   sedoheptulose 7-phosphate(2-) + D-glyceraldehyde 3-phosphate <-> D-xylulose 5-phosphate(2-) + D-ribose 5-phosphate  (intracellular)
   Genes: CND00940 or CNE00140 or CNM01730

3. ATP:D-ribose-5-phosphate diphosphotransferase, EC 2.7.6.1
   H(+) + AMP + 5-phosphoribosyl diphosphate <-> ATP + D-ribose 5-phosphate  (intracellular)
   Genes: CNG02440 or CNH00330

4. D-ribose-5-phosphate aldose-ketose-isomerase, EC 5.3.1.20, 5.3.1.6
   D-ribulose 5-phosphate(2-) <-> D-ribose 5-phosphate  (intracellular)
   Genes: CNA08060 or CND05060

5. D-Ribose 1,5-phosphomutase, EC 5.4.2.2, 5.4.2.7
   alpha-D-ribose 1-phosphate(2-) <-> D-ribose 5-phosphate  (intracellular)
   Genes: CNN00430

6. D-Ribulose-5-phosphate 3-epimerase, EC 5.1.3.1
   D-xylulose 5-phosphate(2-) <-> D-ribulose 5-phosphate(2-)  (intracellular)
   Genes: CNA06630

7. 6-phospho-D-gluconate:NADP+ 2-oxidoreductase (decarboxylating), EC 1.1.1.-, 1.1.1.44
   CO(2) + D-ribulose 5-phosphate(2-) + NADPH <-> 6-phosphonatooxy-D-gluconate + NADP(+)  (intracellular)
   Genes: CNK01050

8. 6-Phospho-D-glucono-1,5-lactone lactonohydrolase, EC 3.1.1.31
   H2O + 6-O-phosphono-D-glucono-1,5-lactone <-> H(+) + 6-phosphonatooxy-D-gluconate  (intracellular)
   Genes: CND03390 or CNE04030

9. ATP:D-Gluconate 6-phosphotransferase, EC 2.7.1.12
   H(+) + 6-phosphonatooxy-D-gluconate + ADP <-> ATP + D-gluconate  (intracellular)
   Genes: CNC00400

10. D-glucose-6-phosphate:NADP+ 1-oxidoreductase, EC 1.1.1.49
   H(+) + 6-O-phosphono-D-glucono-1,5-lactone + NADPH <-> NADP(+) + beta-D-glucose 6-phosphate(2-)  (intracellular)
   Genes: CNG03280

11. alpha-D-Glucose 6-phosphate ketol-isomerase, EC 5.1.3.15, 5.3.1.9
   alpha-D-glucose 6-phosphate(2-) <-> beta-D-glucose 6-phosphate(2-)  (intracellular)
   Genes: CNB04050 or CNK01070

12. D-Fructose 6-phosphate:D-glyceraldehyde-3-phosphate glycolaldehyde transferase, EC 2.2.1.1
   D-xylulose 5-phosphate(2-) + D-erythrose 4-phosphate(2-) <-> D-glyceraldehyde 3-phosphate + beta-D-fructofuranose 6-phosphate(2-)  (intracellular)
   Genes: CND00940 or CNE00140 or CNM01730

13. sedoheptulose-7-phosphate:D-glyceraldehyde-3-phosphate glyceronetransferase, EC 2.2.1.2
   D-erythrose 4-phosphate(2-) + beta-D-fructofuranose 6-phosphate(2-) <-> sedoheptulose 7-phosphate(2-) + D-glyceraldehyde 3-phosphate  (intracellular)
   Genes: CNB05080 or CNK03170

14. ATP:D-fructose-6-phosphate 1-phosphotransferase, EC 2.7.1.11
   H(+) + D-fructofuranose 1,6-bisphosphate(4-) + ADP <-> ATP + beta-D-fructofuranose 6-phosphate(2-)  (intracellular)
   Genes: CNJ01080 or CNA00470

15. D-Fructose-1,6-bisphosphate 1-phosphohydrolase, EC 3.1.3.11
   H2O + D-fructofuranose 1,6-bisphosphate(4-) <-> beta-D-fructofuranose 6-phosphate(2-) + phosphate  (intracellular)
   Genes: CNA00470 or CNJ01080

16. alpha-D-Glucose 6-phosphate ketol-isomerase, EC 5.3.1.9
   beta-D-fructofuranose 6-phosphate(2-) <-> alpha-D-glucose 6-phosphate(2-)  (intracellular)
   Genes: CNB04050

17. ADP:D-fructose-6-phosphate 1-phosphotransferase, EC 2.7.1.146
   H(+) + AMP + D-fructofuranose 1,6-bisphosphate(4-) <-> ADP + beta-D-fructofuranose 6-phosphate(2-)  (intracellular)
   Genes: CNA00470 or CNJ01080